# Triacylglycerol Degradation TG(18:1(9Z)/16:0/18:0) (SMP0012757, PW013620)

Organism: Arabidopsis thaliana
Category: Metabolite Pathway / Metabolic

## Reactions
1. Water + TG(18:1(9Z)/16:0/18:0) => Stearic acid + Hydrogen Ion + DG(18:1(9Z)/16:0/0:0); enzyme: triacylglycerol lipase (SDP1); EC 3.1.1.3
2. Water + DG(18:1(9Z)/16:0/0:0) => Oleic acid + Hydrogen Ion + MG(0:0/16:0/0:0); enzyme: diglyceride lipase (?); EC 3.1.1.34/3.1.1.79
3. MG(0:0/16:0/0:0) => MG(16:0/0:0/0:0); spontaneous
4. Water + MG(16:0/0:0/0:0) => Glycerol + Palmitic acid + Hydrogen Ion; enzyme: acylhydrolase (DSEL); EC 3.1.1.23
5. Glycerol + Adenosine triphosphate <=> Adenosine diphosphate + Hydrogen Ion + Glycerol 3-phosphate; enzyme: glycerol kinase (NHO1); EC 2.7.1.30
6. Transport: Glycerol 3-phosphate [Cytosol] => Glycerol 3-phosphate [Mitochondrial Inner Membrane]; transporter: glycerol 3-phosphate transporter (?)
7. Glycerol 3-phosphate + an electron-transfer quinone => Glycerone phosphate + electron-transfer quinol; enzyme: glycerol-3-phosphate dehydrogenase (SDP6); EC 1.1.5.3

## Linked pathways
diacylglycerol and triacylglycerol biosynthesis via TG(18:1(9Z)/16:0/18:0)

## Proteins
glycerol kinase (NHO1, Q9M8L4); acylhydrolase (DSEL, O49523); glycerol 3-phosphate transporter (?, Z0Z000); glycerol-3-phosphate dehydrogenase (SDP6, Q9SS48); diglyceride lipase (?, Z0Z000); triacylglycerol lipase (SDP1, Q9LZA6)

## Metabolites
Adenosine diphosphate; Adenosine triphosphate; DG(18:1(9Z)/16:0/0:0); Glycerol; Glycerol 3-phosphate; Glycerone phosphate; Hydrogen Ion; MG(0:0/16:0/0:0); MG(16:0/0:0/0:0); Oleic acid; Palmitic acid; Stearic acid; TG(18:1(9Z)/16:0/18:0); Water; an electron-transfer quinone; electron-transfer quinol

## Description
In higher plants, the primary seed storage reserve is triacylglycerol rather than carbohydrates. Thus, triacylglycerol degradation is an important pathway from which plants obtain energy for growth. First, triacylglycerol lipase, an enzyme localized to the oil body (storage vacuole) membrane, catalyzes the conversion of a triglyceride into a 1,2-diglyceride. Second, the predicted enzyme diglyceride lipase (coloured orange in the image) is theorized to catalyze the conversion of a 1,2-diglyceride iinto a 2-acylglycerol. Third, a 2-acylglycerol is spontaneously converted into a 1-monoglyceride. Fourth, acylhydrolase catalyzes the conversion of a 1-monoglyceride into glycerol. Fifth, glycerol kinase catalyzes the conversion of glycerol into glycerol 3-phosphate. Sixth, glycerol-3-phosphate dehydrogenase (coloured dark green in the image), localized to the mitochondrial inner membrane, catalyzes the conversion of glycerol 3-phosphate into glycerone phosphate.

## References
PMID 22303259, PMID 21477884, PMID 14756771, PMID 12586344, PMID 11130712, PMID 27862469, PMID 11130713